Biosynthesis of unsaturated fatty acids in Saccharomyces cerevisiae S288C
Subsystem of The Consensus Genome-Scale Metabolic Model of Yeast (vttresearch/Comp2GPR), a genome-scale metabolic model of Saccharomyces cerevisiae S288C. It holds 44 reactions and 4 genes.

1. peroxisomal acyl-CoA thioesterase (r_0844), EC 3.1.2.2
   decanoyl-CoA + H2O -> coenzyme A + decanoate + H+  (peroxisome)
   Evidence: PMID 10092594

2. peroxisomal acyl-CoA thioesterase (r_0845), EC 3.1.2.2
   H2O + lauroyl-CoA -> coenzyme A + H+ + laurate  (peroxisome)
   Evidence: PMID 10092594

3. peroxisomal acyl-CoA thioesterase (r_0847), EC 3.1.2.2
   H2O + palmitoyl-CoA -> coenzyme A + H+ + palmitate  (peroxisome)
   Genes: TES1
   Evidence: PMID 10092594

4. peroxisomal acyl-CoA thioesterase (r_0848), EC 3.1.2.2
   H2O + myristoyl-CoA -> coenzyme A + H+ + myristate  (peroxisome)
   Evidence: PMID 10092594

5. peroxisomal acyl-CoA thioesterase (r_0849), EC 3.1.2.2
   H2O + stearoyl-CoA -> coenzyme A + H+ + stearate  (peroxisome)
   Evidence: PMID 10092594

6. peroxisomal acyl-CoA thioesterase (r_0850), EC 3.1.2.2
   H2O + octanoyl-CoA -> coenzyme A + H+ + octanoate  (peroxisome)
   Evidence: PMID 10092594

7. enoyl-ACP reductase (butanoyl-ACP) (r_2151), EC 1.3.1.104
   H+ + NADPH + trans-but-2-enoyl-ACP -> NADP(+) + butanoyl-ACP  (mitochondrion)
   Evidence: PMID 11509667

8. enoyl-ACP reductase (hexanoyl-ACP) (r_2152), EC 1.3.1.104
   H+ + NADPH + trans-hex-2-enoyl-ACP -> NADP(+) + hexanoyl-ACP  (mitochondrion)
   Evidence: PMID 11509667

9. enoyl-ACP reductase (octanoyl-ACP) (r_2153), EC 1.3.1.104
   H+ + NADPH + trans-oct-2-enoyl-ACP -> NADP(+) + octanoyl-ACP  (mitochondrion)
   Evidence: PMID 11509667

10. elongase I (3-oxotetradecanoyl-CoA) (r_2154), EC 2.3.1.199
   lauroyl-CoA + malonyl-CoA + H+ -> carbon dioxide + coenzyme A + 3-oxotetradecanoyl-CoA  (endoplasmic reticulum membrane)
   Evidence: PMID 22345606

11. B-ketoacyl-CoA reductase ((S)-3-hydroxytetradecanoyl-CoA) (r_2161), EC 1.1.1.330
   H+ + 3-oxotetradecanoyl-CoA + NADPH -> NADP(+) + (S)-3-hydroxytetradecanoyl-CoA  (endoplasmic reticulum membrane)
   Evidence: PMID 22345606

12. B-hydroxyacyl-CoA dehydratase (trans-tetradec-2-enoyl-CoA) (r_2168), EC 4.2.1.134
   (S)-3-hydroxytetradecanoyl-CoA <-> H2O + trans-tetradec-2-enoyl-CoA  (endoplasmic reticulum membrane)
   Evidence: PMID 22345606

13. trans-2-enoyl-CoA reductase (n-C14:0CoA) (r_2175), EC 1.3.1.93
   H+ + NADPH + trans-tetradec-2-enoyl-CoA -> myristoyl-CoA + NADP(+)  (endoplasmic reticulum membrane)
   Evidence: PMID 22345606

14. elongase I (3-oxopalmitoyl-CoA) (r_2155), EC 2.3.1.199
   malonyl-CoA + H+ + myristoyl-CoA -> carbon dioxide + coenzyme A + 3-oxopalmitoyl-CoA  (endoplasmic reticulum membrane)
   Evidence: PMID 22345606

15. B-ketoacyl-CoA reductase ((S)-3-hydroxypalmitoyl-CoA) (r_2162), EC 1.1.1.330
   H+ + 3-oxopalmitoyl-CoA + NADPH -> NADP(+) + (S)-3-hydroxypalmitoyl-CoA  (endoplasmic reticulum membrane)
   Evidence: PMID 22345606

16. B-hydroxyacyl-CoA dehydratase (trans-hexadec-2-enoyl-CoA) (r_2169), EC 4.2.1.134
   (S)-3-hydroxypalmitoyl-CoA <-> H2O + trans-hexadec-2-enoyl-CoA  (endoplasmic reticulum membrane)
   Evidence: PMID 22345606

17. trans-2-enoyl-CoA reductase (n-C16:0CoA) (r_2176), EC 1.3.1.93
   H+ + NADPH + trans-hexadec-2-enoyl-CoA -> palmitoyl-CoA + NADP(+)  (endoplasmic reticulum membrane)
   Evidence: PMID 22345606

18. elongase II (3-oxooctadecanoyl-CoA) (r_2156), EC 2.3.1.199
   malonyl-CoA + H+ + palmitoyl-CoA -> carbon dioxide + coenzyme A + 3-oxooctadecanoyl-CoA  (endoplasmic reticulum membrane)
   Evidence: PMID 22345606

19. B-ketoacyl-CoA reductase (3-hydroxyoctadecanoyl-CoA) (r_2163), EC 1.1.1.330
   H+ + 3-oxooctadecanoyl-CoA + NADPH -> NADP(+) + 3-hydroxyoctadecanoyl-CoA  (endoplasmic reticulum membrane)
   Evidence: PMID 22345606

20. B-hydroxyacyl-CoA dehydratase (trans-octadec-2-enoyl-CoA) (r_2170), EC 4.2.1.134
   3-hydroxyoctadecanoyl-CoA <-> H2O + trans-octadec-2-enoyl-CoA  (endoplasmic reticulum membrane)
   Evidence: PMID 22345606

21. trans-2-enoyl-CoA reductase (n-C18:0CoA) (r_2177), EC 1.3.1.93
   H+ + NADPH + trans-octadec-2-enoyl-CoA -> stearoyl-CoA + NADP(+)  (endoplasmic reticulum membrane)
   Evidence: PMID 22345606

22. elongase II or III (3-oxoicosanoyl-CoA) (r_2157), EC 2.3.1.199
   malonyl-CoA + H+ + stearoyl-CoA -> carbon dioxide + coenzyme A + 3-oxoicosanoyl-CoA  (endoplasmic reticulum membrane)
   Genes: ELO3 or ELO2
   Evidence: PMID 22345606

23. B-ketoacyl-CoA reductase (3-hydroxyicosanoyl-CoA) (r_2164), EC 1.1.1.330
   H+ + 3-oxoicosanoyl-CoA + NADPH -> NADP(+) + 3-hydroxyicosanoyl-CoA  (endoplasmic reticulum membrane)
   Evidence: PMID 22345606

24. B-hydroxyacyl-CoA dehydratase (trans-icos-2-enoyl-CoA) (r_2171), EC 4.2.1.134
   3-hydroxyicosanoyl-CoA <-> H2O + trans-icos-2-enoyl-CoA  (endoplasmic reticulum membrane)
   Evidence: PMID 22345606

25. trans-2-enoyl-CoA reductase (n-C20:0CoA) (r_2178), EC 1.3.1.93
   H+ + NADPH + trans-icos-2-enoyl-CoA -> icosanoyl-CoA + NADP(+)  (endoplasmic reticulum membrane)
   Evidence: PMID 22345606

26. elongase II or III (3-oxodocosanoyl-CoA) (r_2158), EC 2.3.1.199
   malonyl-CoA + H+ + icosanoyl-CoA -> carbon dioxide + coenzyme A + 3-oxodocosanoyl-CoA  (endoplasmic reticulum membrane)
   Genes: ELO3 or ELO2
   Evidence: PMID 22345606

27. B-ketoacyl-CoA reductase (3-hydroxydocosanoyl-CoA) (r_2165), EC 1.1.1.330
   H+ + 3-oxodocosanoyl-CoA + NADPH -> NADP(+) + 3-hydroxydocosanoyl-CoA  (endoplasmic reticulum membrane)
   Evidence: PMID 22345606

28. B-hydroxyacyl-CoA dehydratase (trans-docos-2-enoyl-CoA) (r_2172), EC 4.2.1.134
   3-hydroxydocosanoyl-CoA <-> H2O + trans-docos-2-enoyl-CoA  (endoplasmic reticulum membrane)
   Evidence: PMID 22345606

29. trans-2-enoyl-CoA reductase (n-C22:0CoA) (r_2179), EC 1.3.1.93
   H+ + NADPH + trans-docos-2-enoyl-CoA -> docosanoyl-CoA + NADP(+)  (endoplasmic reticulum membrane)
   Evidence: PMID 22345606

30. elongase II or III (3-oxotetracosanoyl-CoA) (r_2159), EC 2.3.1.199
   malonyl-CoA + H+ + docosanoyl-CoA -> carbon dioxide + coenzyme A + 3-oxotetracosanoyl-CoA  (endoplasmic reticulum membrane)
   Genes: ELO3
   Evidence: PMID 22345606

31. B-ketoacyl-CoA reductase (3-hydroxytetracosanoyl-CoA) (r_2166), EC 1.1.1.330
   H+ + 3-oxotetracosanoyl-CoA + NADPH -> NADP(+) + 3-hydroxytetracosanoyl-CoA  (endoplasmic reticulum membrane)
   Evidence: PMID 22345606
   Note: MetaNetX ID curated (PR #220)

32. B-hydroxyacyl-CoA dehydratase (trans-tetracos-2-enoyl-CoA) (r_2173), EC 4.2.1.134
   3-hydroxytetracosanoyl-CoA -> H2O + trans-tetracos-2-enoyl-CoA  (endoplasmic reticulum membrane)
   Evidence: PMID 22345606
   Note: MetaNetX ID curated (PR #220) | rxnDirection curated (PR #227)

33. trans-2-enoyl-CoA reductase (n-C24:0CoA) (r_2180), EC 1.3.1.93
   H+ + NADPH + trans-tetracos-2-enoyl-CoA -> tetracosanoyl-CoA + NADP(+)  (endoplasmic reticulum membrane)
   Evidence: PMID 22345606

34. elongase III (3-oxohexacosanoyl-CoA) (r_2160), EC 2.3.1.199
   malonyl-CoA + H+ + tetracosanoyl-CoA -> carbon dioxide + coenzyme A + 3-oxohexacosanoyl-CoA  (endoplasmic reticulum membrane)
   Genes: ELO3 or ELO1 or ELO2
   Evidence: PMID 22345606

35. B-ketoacyl-CoA reductase ((S)-3-hydroxyhexacosanoyl-CoA) (r_2167), EC 1.1.1.330
   H+ + 3-oxohexacosanoyl-CoA + NADPH -> NADP(+) + (S)-3-hydroxyhexacosanoyl-CoA  (endoplasmic reticulum membrane)
   Evidence: PMID 22345606

36. B-hydroxyacyl-CoA dehydratase (trans-hexacos-2-enoyl-CoA) (r_2174), EC 4.2.1.134
   (S)-3-hydroxyhexacosanoyl-CoA <-> H2O + trans-hexacos-2-enoyl-CoA  (endoplasmic reticulum membrane)
   Evidence: PMID 22345606

37. trans-2-enoyl-CoA reductase (n-C26:0CoA) (r_2181), EC 1.3.1.93
   H+ + NADPH + trans-hexacos-2-enoyl-CoA -> NADP(+) + hexacosanoyl-CoA  (endoplasmic reticulum membrane)
   Evidence: PMID 22345606

38. stearoyl-CoA desaturase (n-C18:0CoA -> n-C18:1CoA), ER membrane (r_2183), EC 1.14.19.1
   H+ + stearoyl-CoA + oxygen + NADH -> 2 H2O + NAD + oleoyl-CoA  (endoplasmic reticulum membrane)
   Evidence: PMID 22345606

39. palmitoyl-CoA desaturase (n-C16:0CoA -> n-C16:1CoA), ER membrane (r_2182), EC 1.14.19.1
   H+ + palmitoyl-CoA + oxygen + NADH -> 2 H2O + palmitoleoyl-CoA(4-) + NAD  (endoplasmic reticulum membrane)
   Evidence: PMID 22345606

40. peroxisomal acyl-CoA thioesterase (4:0) (r_2232), EC 3.1.2.2
   H2O + butanoyl-CoA -> coenzyme A + 5 H+ + butyrate  (peroxisome)
   Evidence: PMID 16490786
   Note: model.S(608,926) curated (PR #222)

41. peroxisomal acyl-CoA thioesterase (6:0) (r_2233), EC 3.1.2.2
   H2O + hexanoyl-CoA -> coenzyme A + 5 H+ + hexanoate  (peroxisome)
   Evidence: PMID 16490786
   Note: model.S(608,927) curated (PR #222)

42. peroxisomal acyl-CoA thioesterase (16:1) (r_2234), EC 3.1.2.2
   H2O + palmitoleoyl-CoA(4-) -> coenzyme A + H+ + palmitoleate  (peroxisome)
   Evidence: PMID 16490786

43. peroxisomal acyl-CoA thioesterase (18:1) (r_2235), EC 3.1.2.2
   H2O + oleoyl-CoA -> coenzyme A + H+ + oleate  (peroxisome)
   Evidence: PMID 16490786

44. palmitoyl-CoA hydrolase (r_4583), EC 3.1.2.-, 3.1.2.2
   H2O + trans-2,cis-9-octadecadienoyl-CoA -> coenzyme A + H+ + (9Z,12Z)-octadecadienoate  (cytoplasm)
   Note: metabolites observed in metabolomics data (PR #156)